Path2Models BMID000000142601: D-Alanine metabolism
Organism: Burkholderia pseudomallei BPC006
3 reactions and 4 genes.
The model assigns no subsystems; reactions are grouped by the KEGG pathway of their KEGG reaction, so a group may be only a fragment of its pathway. Arrows are two-way because the pipeline did not curate directions.

- H(+) + D-alanyl-D-alanine + ADP + phosphate <-> 2 D-alanine zwitterion + ATP in the intracellular. D-alanine:D-alanine ligase (ADP-forming) (EC 6.3.2.4), encoded by BPC006_I3601.
- pyruvate + D-glutamate <-> D-alanine zwitterion + 2-oxoglutarate in the intracellular. D-Alanine:2-oxoglutarate aminotransferase (EC 2.6.1.21), encoded by BPC006_I0445.
- D-alanine zwitterion <-> L-alanine zwitterion in the intracellular. alanine racemase (EC 5.1.1.1), encoded by BPC006_I2558 or BPC006_II0997.

Genes: BPC006_I3601, BPC006_I0445, BPC006_I2558, BPC006_II0997